Central Metabolism in an organism or community that the file does not name
Subsystem of SRR9206319.asm1 (Gibbons-Lab/2021_microbiome_course_data), a genome-scale metabolic model of an organism or community that the file does not name. It holds 7 reactions and 9 genes.
The model file names no subsystems; reactions are grouped by the subsystem or pathway that their identifiers have in BiGG, VMH, KEGG or MetaCyc, so a group may be only a fragment of its pathway.

1. 1,3-propanediol dehydrogenase, EC 1.1.1.202
   3-Hydroxypropanal + H+ + Nicotinamide adenine dinucleotide - reduced ⇌ 1,3-Propanediol + Nicotinamide adenine dinucleotide  (cytosol)
   Genes: k141_529_29 or k141_579_1

2. Isobutyryl-CoA mutase, EC 5.4.99.13
   Butanoyl-CoA ⇌ Isobutyryl-CoA  (cytosol)
   Genes: k141_367_4

3. Inositol 2-dehydrogenase, EC 1.1.1.18
   Myo-Inositol + Nicotinamide adenine dinucleotide → 2-Inosose + H+ + Nicotinamide adenine dinucleotide - reduced  (cytosol)
   Genes: k141_41_2

4. 3-oxoacid CoA-transferase (Succinyl-CoA: acetoacetate), EC 2.8.3.5
   Acetoacetate + Succinyl-CoA ⇌ Acetoacetyl-CoA + Succinate  (cytosol)
   Genes: k141_407_70

5. Fumarate reductase / succinate dehydrogenase (irreversible) (periplasmic, membrane potential dissipating)
   2 H+ [periplasm] + Menaquinone 8 [cytosol] + Succinate [cytosol] → Fumarate [cytosol] + 2 H+ [cytosol] + Menaquinol 8 [cytosol]
   Genes: k141_133_12 and k141_133_13 and k141_133_14

6. Pyruvate,phosphate dikinase., EC 2.7.9.1
   ATP + Phosphate + Pyruvate → AMP + H+ + Phosphoenolpyruvate + Diphosphate  (cytosol)
   Genes: k141_338_2

7. Vinylacetyl-CoA Delta-isomerase, EC 5.3.3.3
   Vinylacetyl-CoA ⇌ Crotonoyl-CoA  (cytosol)

Genes: k141_529_29, k141_579_1, k141_133_12, k141_133_13, k141_133_14, k141_367_4, k141_41_2, k141_407_70, k141_338_2